One subsystem of Path2Models BMID000000142565, a genome-scale metabolic model of Stanieria cyanosphaera (strain ATCC 29371 / PCC 7437): 3 reactions and 2 genes.
The model assigns no subsystems; reactions are grouped by the KEGG pathway of their KEGG reaction, so a group may be only a fragment of its pathway. Arrows are two-way because the pipeline did not curate directions.

1. L-Valine:2-oxoglutarate aminotransferase, EC 2.6.1.42, 2.6.1.6
   3-methyl-2-oxobutanoate + L-glutamate ⇌ L-valine zwitterion + 2-oxoglutarate  (intracellular)
   Genes: Sta7437_2359 or Sta7437_1836
   KEGG R01214

2. L-Isoleucine:2-oxoglutarate aminotransferase, EC 2.6.1.42, 2.6.1.67
   2-oxoglutarate + L-isoleucine zwitterion ⇌ (S)-3-methyl-2-oxovalerate + L-glutamate  (intracellular)
   Genes: Sta7437_2359
   KEGG R02199

3. L-Leucine:2-oxoglutarate aminotransferase, EC 2.6.1.42, 2.6.1.6, 2.6.1.67
   4-methyl-2-oxopentanoate + L-glutamate ⇌ L-leucine zwitterion + 2-oxoglutarate  (intracellular)
   Genes: Sta7437_2359
   KEGG R01090

Genes: Sta7437_2359, Sta7437_1836

Subsystem: Glucosinolate biosynthesis